Path2Models BMID000000140954: Citrate cycle (TCA cycle)
Organism: Anaplasma marginale (strain Florida)
22 reactions and 17 genes.
The model assigns no subsystems; reactions are grouped by the KEGG pathway of their KEGG reaction, so a group may be only a fragment of its pathway. Arrows are two-way because the pipeline did not curate directions.

- H(+) + oxalatosuccinate(3-) <=> CO(2) + 2-oxoglutarate in the intracellular. oxalosuccinate carboxy-lyase (2-oxoglutarate-forming) (EC 1.1.1.41, 1.1.1.42, 4.1.1.-), encoded by icd [AMF_855].
- 2 H(+) + 2-oxoglutarate + Thiamine diphosphate <=> CO(2) + 3-Carboxy-1-hydroxypropyl-ThPP in the intracellular. R00621 (EC 1.2.4.2), encoded by AMF_RS06560 [AMF_295] or lpdA [AMF_156] or lpdA [AMF_591] or sucB [AMF_821].
- [Dihydrolipoyllysine-residue succinyltransferase] S-succinyldihydrolipoyllysine + Thiamine diphosphate <=> 3-Carboxy-1-hydroxypropyl-ThPP + Enzyme N6-(lipoyl)lysine in the intracellular. R03316 (EC 1.2.4.2), encoded by AMF_RS06560 [AMF_295] or lpdA [AMF_156] or lpdA [AMF_591] or sucB [AMF_821].
- H(+) + [Dihydrolipoyllysine-residue acetyltransferase] S-acetyldihydrolipoyllysine + Thiamine diphosphate <=> 2-Hydroxyethyl-ThPP + Enzyme N6-(lipoyl)lysine in the intracellular. R03270 (EC 1.2.4.1), encoded by pdhA [AMF_071] or AMF_RS10095 [AMF_1025] or lpdA [AMF_156] or lpdA [AMF_591] or AMF_RS09485 [AMF_900].
- H(+) + H(+) + pyruvate + Thiamine diphosphate <=> CO(2) + 2-Hydroxyethyl-ThPP in the intracellular. pyruvate:thiamin diphosphate acetaldehydetransferase (decarboxylating) (EC 1.2.4.1, 2.2.1.6, 4.1.1.1), encoded by pdhA [AMF_071] or AMF_RS10095 [AMF_1025] or lpdA [AMF_156] or lpdA [AMF_591] or AMF_RS09485 [AMF_900].
- H(+) + CO(2) + reduced ferredoxin + acetyl-CoA(4-) <=> CoA + oxidized ferredoxin + pyruvate in the intracellular. pyruvate:ferredoxin 2-oxidoreductase (CoA-acetylating) (EC 1.2.7.-, 1.2.7.1), encoded by pdhA [AMF_071] or AMF_RS10095 [AMF_1025] or lpdA [AMF_156] or lpdA [AMF_591] or AMF_RS09485 [AMF_900].
- 2 H(+) + CO(2) + 2 reduced ferredoxin + succinyl-CoA(5-) <=> CoA + 2 oxidized ferredoxin + 2-oxoglutarate in the intracellular. 2-oxoglutarate:ferredoxin oxidoreductase (decarboxylating) (EC 1.2.7.3), encoded by lpdA [AMF_156] or AMF_RS06560 [AMF_295] or lpdA [AMF_591] or sucB [AMF_821].
- NAD(+) + isocitrate(3-) <=> NADH(2-) + CO(2) + 2-oxoglutarate in the intracellular. Isocitrate:NAD+ oxidoreductase (decarboxylating) (EC 1.1.1.286, 1.1.1.41), encoded by icd [AMF_855].
- H(+) + NADH(2-) + Enzyme N6-(lipoyl)lysine <=> dihydrolipoylprotein + NAD(+) in the intracellular. enzyme N6-(dihydrolipoyl)lysine:NAD+ oxidoreductase (EC 1.8.1.4), encoded by lpdA [AMF_156] or lpdA [AMF_591] or AMF_RS06560 [AMF_295] or sucB [AMF_821] or pdhA [AMF_071] or AMF_RS10095 [AMF_1025] or AMF_RS09485 [AMF_900].
- dihydrolipoylprotein + acetyl-CoA(4-) <=> CoA + [Dihydrolipoyllysine-residue acetyltransferase] S-acetyldihydrolipoyllysine in the intracellular. acetyl-CoA:enzyme N6-(dihydrolipoyl)lysine S-acetyltransferase (EC 2.3.1.12), encoded by AMF_RS09485 [AMF_900] or pdhA [AMF_071] or AMF_RS10095 [AMF_1025] or lpdA [AMF_156] or lpdA [AMF_591].
- dihydrolipoylprotein + succinyl-CoA(5-) <=> CoA + [Dihydrolipoyllysine-residue succinyltransferase] S-succinyldihydrolipoyllysine in the intracellular. succinyl-CoA:enzyme N6-(dihydrolipoyl)lysine S-succinyltransferase (EC 2.3.1.61), encoded by sucB [AMF_821] or lpdA [AMF_156] or AMF_RS06560 [AMF_295] or lpdA [AMF_591].
- H(+) + NADH(2-) + oxaloacetate <=> NAD(+) + (S)-malate in the intracellular. (S)-malate:NAD+ oxidoreductase (EC 1.1.1.299, 1.1.1.37, 1.1.1.38), encoded by mdh [AMF_421].
- H2O + fumarate(2-) <=> (S)-malate in the intracellular. (S)-malate hydro-lyase (fumarate-forming) (EC 4.2.1.2), encoded by fumC [AMF_718].
- H(+) + oxalatosuccinate(3-) + NADPH <=> NADP(+) + isocitrate(3-) in the intracellular. Isocitrate:NADP+ oxidoreductase (EC 1.1.1.42), encoded by icd [AMF_855].
- H2O + cis-aconitate(3-) <=> isocitrate(3-) in the intracellular. isocitrate hydro-lyase (cis-aconitate-forming) (EC 4.2.1.3), encoded by acnA [AMF_786].
- H2O + cis-aconitate(3-) <=> citrate in the intracellular. citrate hydro-lyase (cis-aconitate-forming) (EC 4.2.1.3, 4.2.1.4), encoded by acnA [AMF_786].
- H2O + acetyl-CoA(4-) + oxaloacetate <=> H(+) + CoA + citrate in the intracellular. acetyl-CoA:oxaloacetate C-acetyltransferase (thioester-hydrolysing) (EC 2.3.3.1, 2.3.3.3, 4.1.3.7), encoded by AMF_RS09470 [AMF_896].
- CoA + citrate + ATP <=> acetyl-CoA(4-) + oxaloacetate + ADP + phosphate in the intracellular. acetyl-CoA:oxaloacetate C-acetyltransferase [(pro-S)-carboxymethyl-forming, ADP-phosphorylating] (EC 2.3.3.8, 4.1.3.6), encoded by AMF_RS09470 [AMF_896].
- ADP + phosphate + succinyl-CoA(5-) <=> CoA + succinate(2-) + ATP in the intracellular. Succinate:CoA ligase (ADP-forming) (EC 6.2.1.4, 6.2.1.5), encoded by sucD [AMF_167] or sucC [AMF_168].
- H(+) + CoA + succinate(2-) + GTP <=> GDP(2-) + phosphate + succinyl-CoA(5-) in the intracellular. Succinate:CoA ligase (GDP-forming) (EC 6.2.1.4), encoded by sucD [AMF_167] or sucC [AMF_168].
- H(+) + phosphate + IDP + succinyl-CoA(5-) <=> CoA + succinate(2-) + ITP(3-) in the intracellular. Succinate:CoA ligase (IDP-forming) (EC 6.2.1.4), encoded by sucD [AMF_167] or sucC [AMF_168].
- succinate(2-) + Ubiquinone <=> Ubiquinol + fumarate(2-) in the intracellular. Succinate:ubiquinone oxidoreductase (EC 1.3.5.1), encoded by sdhA [AMF_125] or AMF_RS05700 [AMF_126] or sdhC [AMF_215] or sdhD [AMF_217].